isopropanol biosynthesis (engineered) in an organism or community that the file does not name
Subsystem of filtered-Reactions.tbl (DriesClose/Validation-PaRMMoSaHN), a genome-scale metabolic model of an organism or community that the file does not name. It holds 3 reactions and 3 genes.

1. Acetyl-CoA:acetyl-CoA C-acetyltransferase, EC 2.3.1.16, 2.3.1.9
   2 Acetyl-CoA <-> CoA + Acetoacetyl-CoA  (cytosol)
   Genes: OCPOBL_18985

2. butanoyl-CoA:acetyl-CoA C-butanoyltransferase, EC 2.3.1.9, 2.3.1.16
   Acetyl-CoA + Butyryl-CoA <-> CoA + 3-Oxohexanoyl-CoA  (cytosol)
   Genes: OCPOBL_18985

3. pyruvate ferredoxin oxidoreductase, EC 1.2.7.1
   CO2 + H+ + Acetyl-CoA + 2 Reducedferredoxin <-> Pyruvate + CoA + 2 Oxidizedferredoxin  (cytosol)
   Genes: OCPOBL_02565 or OCPOBL_19005

Genes: OCPOBL_18985, OCPOBL_02565, OCPOBL_19005